# Pyrimidine metabolism - Sphingomonas sp. NBWT7
KEGG pathway spnw00240
Organism: Sphingomonas sp. NBWT7
Genes are placed on KEGG's reference pathway by orthology. The organism may not use every step.
Only part of this genome's gene assignments is listed here.
Class: Metabolism > Nucleotide metabolism

Reactions
L-Glutamine => Carbamoyl phosphate. 2 ATP + L-Glutamine + HCO3- + H2O <=> 2 ADP + Orthophosphate + L-Glutamate + Carbamoyl phosphate (R00575, EC 6.3.5.5). Catalysed by carbamoyl-phosphate synthase large subunit: carB (F1C10_02395).
dTTP => dTMP. dTTP + H2O <=> dTMP + Diphosphate (R11323, EC 3.6.1.9). Catalysed by nucleoside triphosphate diphosphatase: mazG (F1C10_04265).
UTP => UMP. UTP + H2O <=> UMP + Diphosphate (R00662, EC 3.6.1.9). Catalysed by nucleoside triphosphate diphosphatase: mazG.
CTP => CMP. CTP + H2O <=> CMP + Diphosphate (R00515, EC 3.6.1.9). Catalysed by nucleoside triphosphate diphosphatase: mazG.
